A KEGG organism pathway
Organism: Caminicella sporogenes (Prokaryotes > Bacteria > Clostridia > Caminicella) (part 1 of 5)
The steps and any description are KEGG's general ones. This genome's genes are matched to them by orthology.

Reaction sequence 1:
1. Acetyl-[acyl-carrier protein] + Malonyl-[acyl-carrier protein] <=> Acetoacetyl-[acp]. Acetyl-[acyl-carrier protein] + Malonyl-[acyl-carrier protein] <=> Acetoacetyl-[acp] + CO2 + Acyl-carrier protein (R04355, EC 2.3.1.179). Catalysed by 3-oxoacyl-[acyl-carrier-protein] synthase II: fabF (QNI18_02525), fabF (QNI18_10130).
2. Acetoacetyl-[acp] <=> (3R)-3-Hydroxybutanoyl-[acyl-carrier protein]. (3R)-3-Hydroxybutanoyl-[acyl-carrier protein] + NADP+ <=> Acetoacetyl-[acp] + NADPH + H+ (R04533, EC 1.1.1.100). Catalysed by 3-oxoacyl-[acyl-carrier protein] reductase: fabG (QNI18_10125).
3. (3R)-3-Hydroxybutanoyl-[acyl-carrier protein] <=> But-2-enoyl-[acyl-carrier protein]. (3R)-3-Hydroxybutanoyl-[acyl-carrier protein] <=> But-2-enoyl-[acyl-carrier protein] + H2O (R04428, EC 4.2.1.59). Catalysed by 3-hydroxyacyl-[acyl-carrier-protein] dehydratase: fabZ (QNI18_05810).
4. But-2-enoyl-[acyl-carrier protein] <=> Butyryl-[acp]. Butyryl-[acp] + NAD+ <=> But-2-enoyl-[acyl-carrier protein] + NADH + H+ (R04429, EC 1.3.1.9). Catalysed by enoyl-[acyl-carrier protein] reductase I: fabI (QNI18_11475). Alternatively: Butyryl-[acp] + NADP+ <=> But-2-enoyl-[acyl-carrier protein] + NADPH + H+ (R04430, EC 1.3.1.10). Catalysed by enoyl-[acyl-carrier protein] reductase I: fabI.
5. Butyryl-[acp] + Malonyl-[acyl-carrier protein] <=> 3-Oxohexanoyl-[acp]. Butyryl-[acp] + Malonyl-[acyl-carrier protein] <=> 3-Oxohexanoyl-[acp] + CO2 + Acyl-carrier protein (R04952, EC 2.3.1.179). Catalysed by 3-oxoacyl-[acyl-carrier-protein] synthase II: fabF.
6. 3-Oxohexanoyl-[acp] <=> (3R)-3-Hydroxyhexanoyl-[acyl-carrier protein]. (3R)-3-Hydroxyhexanoyl-[acyl-carrier protein] + NADP+ <=> 3-Oxohexanoyl-[acp] + NADPH + H+ (R04953, EC 1.1.1.100). Catalysed by 3-oxoacyl-[acyl-carrier protein] reductase: fabG.
7. (3R)-3-Hydroxyhexanoyl-[acyl-carrier protein] <=> trans-Hex-2-enoyl-[acp]. (3R)-3-Hydroxyhexanoyl-[acyl-carrier protein] <=> trans-Hex-2-enoyl-[acp] + H2O (R04954, EC 4.2.1.59). Catalysed by 3-hydroxyacyl-[acyl-carrier-protein] dehydratase: fabZ.
8. trans-Hex-2-enoyl-[acp] <=> Hexanoyl-[acp]. Hexanoyl-[acp] + NAD+ <=> trans-Hex-2-enoyl-[acp] + NADH + H+ (R04955, EC 1.3.1.9). Catalysed by enoyl-[acyl-carrier protein] reductase I: fabI. Alternatively: Hexanoyl-[acp] + NADP+ <=> trans-Hex-2-enoyl-[acp] + NADPH + H+ (R04956, EC 1.3.1.10). Catalysed by enoyl-[acyl-carrier protein] reductase I: fabI.
9. Hexanoyl-[acp] + Malonyl-[acyl-carrier protein] <=> 3-Oxooctanoyl-[acp]. Hexanoyl-[acp] + Malonyl-[acyl-carrier protein] <=> 3-Oxooctanoyl-[acp] + CO2 + Acyl-carrier protein (R04957, EC 2.3.1.179). Catalysed by 3-oxoacyl-[acyl-carrier-protein] synthase II: fabF.
10. 3-Oxooctanoyl-[acp] <=> (3R)-3-Hydroxyoctanoyl-[acyl-carrier protein]. (3R)-3-Hydroxyoctanoyl-[acyl-carrier protein] + NADP+ <=> 3-Oxooctanoyl-[acp] + NADPH + H+ (R04536, EC 1.1.1.100). Catalysed by 3-oxoacyl-[acyl-carrier protein] reductase: fabG.
11. (3R)-3-Hydroxyoctanoyl-[acyl-carrier protein] <=> trans-Oct-2-enoyl-[acp]. (3R)-3-Hydroxyoctanoyl-[acyl-carrier protein] <=> trans-Oct-2-enoyl-[acp] + H2O (R04537, EC 4.2.1.59). Catalysed by 3-hydroxyacyl-[acyl-carrier-protein] dehydratase: fabZ.
12. trans-Oct-2-enoyl-[acp] <=> Octanoyl-[acp]. Octanoyl-[acp] + NAD+ <=> trans-Oct-2-enoyl-[acp] + NADH + H+ (R04958, EC 1.3.1.9). Catalysed by enoyl-[acyl-carrier protein] reductase I: fabI. Alternatively: Octanoyl-[acp] + NADP+ <=> trans-Oct-2-enoyl-[acp] + NADPH + H+ (R04959, EC 1.3.1.10). Catalysed by enoyl-[acyl-carrier protein] reductase I: fabI.
13. Octanoyl-[acp] + Malonyl-[acyl-carrier protein] <=> 3-Oxodecanoyl-[acp]. Octanoyl-[acp] + Malonyl-[acyl-carrier protein] <=> 3-Oxodecanoyl-[acp] + CO2 + Acyl-carrier protein (R04960, EC 2.3.1.179). Catalysed by 3-oxoacyl-[acyl-carrier-protein] synthase II: fabF.
14. 3-Oxodecanoyl-[acp] <=> (3R)-3-Hydroxydecanoyl-[acyl-carrier protein]. (3R)-3-Hydroxydecanoyl-[acyl-carrier protein] + NADP+ <=> 3-Oxodecanoyl-[acp] + NADPH (R04534, EC 1.1.1.100). Catalysed by 3-oxoacyl-[acyl-carrier protein] reductase: fabG.
15. (3R)-3-Hydroxydecanoyl-[acyl-carrier protein] <=> trans-Dec-2-enoyl-[acp]. (3R)-3-Hydroxydecanoyl-[acyl-carrier protein] <=> trans-Dec-2-enoyl-[acp] + H2O (R04535, EC 4.2.1.59). Catalysed by 3-hydroxyacyl-[acyl-carrier-protein] dehydratase: fabZ.
16. trans-Dec-2-enoyl-[acp] <=> Decanoyl-[acp]. Decanoyl-[acp] + NAD+ <=> trans-Dec-2-enoyl-[acp] + NADH + H+ (R04961, EC 1.3.1.9). Catalysed by enoyl-[acyl-carrier protein] reductase I: fabI. Alternatively: Decanoyl-[acp] + NADP+ <=> trans-Dec-2-enoyl-[acp] + NADPH + H+ (R04962, EC 1.3.1.10). Catalysed by enoyl-[acyl-carrier protein] reductase I: fabI.
17. Decanoyl-[acp] + Malonyl-[acyl-carrier protein] <=> 3-Oxododecanoyl-[acp]. Decanoyl-[acp] + Malonyl-[acyl-carrier protein] <=> 3-Oxododecanoyl-[acp] + CO2 + Acyl-carrier protein (R04963, EC 2.3.1.179). Catalysed by 3-oxoacyl-[acyl-carrier-protein] synthase II: fabF.
18. 3-Oxododecanoyl-[acp] <=> (3R)-3-Hydroxydodecanoyl-[acyl-carrier protein]. (3R)-3-Hydroxydodecanoyl-[acyl-carrier protein] + NADP+ <=> 3-Oxododecanoyl-[acp] + NADPH + H+ (R04964, EC 1.1.1.100). Catalysed by 3-oxoacyl-[acyl-carrier protein] reductase: fabG.
19. (3R)-3-Hydroxydodecanoyl-[acyl-carrier protein] <=> trans-Dodec-2-enoyl-[acp]. (3R)-3-Hydroxydodecanoyl-[acyl-carrier protein] <=> trans-Dodec-2-enoyl-[acp] + H2O (R04965, EC 4.2.1.59). Catalysed by 3-hydroxyacyl-[acyl-carrier-protein] dehydratase: fabZ.
20. trans-Dodec-2-enoyl-[acp] <=> Dodecanoyl-[acyl-carrier protein]. Dodecanoyl-[acyl-carrier protein] + NAD+ <=> trans-Dodec-2-enoyl-[acp] + NADH + H+ (R04724, EC 1.3.1.9). Catalysed by enoyl-[acyl-carrier protein] reductase I: fabI. Alternatively: Dodecanoyl-[acyl-carrier protein] + NADP+ <=> trans-Dodec-2-enoyl-[acp] + NADPH + H+ (R04725, EC 1.3.1.10). Catalysed by enoyl-[acyl-carrier protein] reductase I: fabI.
21. Dodecanoyl-[acyl-carrier protein] + Malonyl-[acyl-carrier protein] <=> 3-Oxotetradecanoyl-[acp]. Dodecanoyl-[acyl-carrier protein] + Malonyl-[acyl-carrier protein] <=> 3-Oxotetradecanoyl-[acp] + CO2 + Acyl-carrier protein (R04726, EC 2.3.1.179). Catalysed by 3-oxoacyl-[acyl-carrier-protein] synthase II: fabF.
22. 3-Oxotetradecanoyl-[acp] <=> (3R)-3-Hydroxytetradecanoyl-[acyl-carrier protein]. (3R)-3-Hydroxytetradecanoyl-[acyl-carrier protein] + NADP+ <=> 3-Oxotetradecanoyl-[acp] + NADPH + H+ (R04566, EC 1.1.1.100). Catalysed by 3-oxoacyl-[acyl-carrier protein] reductase: fabG.
23. (3R)-3-Hydroxytetradecanoyl-[acyl-carrier protein] <=> trans-Tetradec-2-enoyl-[acp]. (3R)-3-Hydroxytetradecanoyl-[acyl-carrier protein] <=> trans-Tetradec-2-enoyl-[acp] + H2O (R04568, EC 4.2.1.59). Catalysed by 3-hydroxyacyl-[acyl-carrier-protein] dehydratase: fabZ.
24. trans-Tetradec-2-enoyl-[acp] <=> Tetradecanoyl-[acp]. Tetradecanoyl-[acp] + NAD+ <=> trans-Tetradec-2-enoyl-[acp] + NADH + H+ (R04966, EC 1.3.1.9). Catalysed by enoyl-[acyl-carrier protein] reductase I: fabI. Alternatively: Tetradecanoyl-[acp] + NADP+ <=> trans-Tetradec-2-enoyl-[acp] + NADPH + H+ (R04967, EC 1.3.1.10). Catalysed by enoyl-[acyl-carrier protein] reductase I: fabI.
25. Tetradecanoyl-[acp] + Malonyl-[acyl-carrier protein] <=> 3-Oxohexadecanoyl-[acp]. Tetradecanoyl-[acp] + Malonyl-[acyl-carrier protein] <=> 3-Oxohexadecanoyl-[acp] + CO2 + Acyl-carrier protein (R04968, EC 2.3.1.179). Catalysed by 3-oxoacyl-[acyl-carrier-protein] synthase II: fabF.
26. 3-Oxohexadecanoyl-[acp] <=> (3R)-3-Hydroxypalmitoyl-[acyl-carrier protein]. (3R)-3-Hydroxypalmitoyl-[acyl-carrier protein] + NADP+ <=> 3-Oxohexadecanoyl-[acp] + NADPH + H+ (R04543, EC 1.1.1.100). Catalysed by 3-oxoacyl-[acyl-carrier protein] reductase: fabG.
27. (3R)-3-Hydroxypalmitoyl-[acyl-carrier protein] <=> trans-Hexadec-2-enoyl-[acp]. (3R)-3-Hydroxypalmitoyl-[acyl-carrier protein] <=> trans-Hexadec-2-enoyl-[acp] + H2O (R04544, EC 4.2.1.59). Catalysed by 3-hydroxyacyl-[acyl-carrier-protein] dehydratase: fabZ.
28. trans-Hexadec-2-enoyl-[acp] <=> Hexadecanoyl-[acp]. Hexadecanoyl-[acp] + NAD+ <=> trans-Hexadec-2-enoyl-[acp] + NADH + H+ (R04969, EC 1.3.1.9). Catalysed by enoyl-[acyl-carrier protein] reductase I: fabI. Alternatively: Hexadecanoyl-[acp] + NADP+ <=> trans-Hexadec-2-enoyl-[acp] + NADPH + H+ (R04970, EC 1.3.1.10). Catalysed by enoyl-[acyl-carrier protein] reductase I: fabI.

Reaction sequence 2:
1. Uroporphyrinogen III <=> Precorrin 2. 2 S-Adenosyl-L-methionine + Uroporphyrinogen III <=> 2 S-Adenosyl-L-homocysteine + Precorrin 2 (R03194, EC 2.1.1.107). Catalysed by uroporphyrinogen III methyltransferase / synthase: cobA (QNI18_11920).
2. Precorrin 2 <=> Sirohydrochlorin. Precorrin 2 + NAD+ <=> Sirohydrochlorin + NADH + H+ (R03947, EC 1.3.1.76). Catalysed by precorrin-2 dehydrogenase: QNI18_11930.
3. Sirohydrochlorin <=> Cobalt-sirohydrochlorin. Sirohydrochlorin + Cobalt ion <=> Cobalt-sirohydrochlorin + 2 H+ (R05807, EC 4.99.1.3). Catalysed by sirohydrochlorin cobaltochelatase: QNI18_02030.
4. Cobalt-sirohydrochlorin <=> Cobalt-factor III. Cobalt-sirohydrochlorin + S-Adenosyl-L-methionine <=> Cobalt-factor III + S-Adenosyl-L-homocysteine (R05808, EC 2.1.1.151). Catalysed by precorrin-2/cobalt-factor-2 C20-methyltransferase: cobI (QNI18_12020).
5. Cobalt-factor III <=> Cobalt-precorrin 4. S-Adenosyl-L-methionine + Cobalt-factor III + Reduced acceptor <=> S-Adenosyl-L-homocysteine + Cobalt-precorrin 4 + Acceptor (R11580, EC 2.1.1.272). Catalysed by precorrin-3B C17-methyltransferase / cobalt-factor III methyltransferase: cobJ (QNI18_11940).
6. Cobalt-precorrin 4 <=> Cobalt-precorrin 5A. Cobalt-precorrin 4 + S-Adenosyl-L-methionine <=> Cobalt-precorrin 5A + S-Adenosyl-L-homocysteine (R05810, EC 2.1.1.271). Catalysed by precorrin-4/cobalt-precorrin-4 C11-methyltransferase: cobM (QNI18_11955).
7. Cobalt-precorrin 5A <=> Cobalt-precorrin 5B. Cobalt-precorrin 5A + H2O <=> Cobalt-precorrin 5B + Acetaldehyde (R07772, EC 3.7.1.12). Catalysed by cobalt-precorrin 5A hydrolase: cbiG (QNI18_11950).
8. Cobalt-precorrin 5B <=> Cobalt-precorrin 6. Cobalt-precorrin 5B + S-Adenosyl-L-methionine <=> Cobalt-precorrin 6 + S-Adenosyl-L-homocysteine (R07773, EC 2.1.1.195). Catalysed by cobalt-precorrin-5B (C1)-methyltransferase: cbiD (QNI18_11970).
9. Cobalt-precorrin 6 <=> Cobalt-dihydro-precorrin 6. Cobalt-precorrin 6 + NADH + H+ <=> Cobalt-dihydro-precorrin 6 + NAD+ (R05812, EC 1.3.1.106). Catalysed by precorrin-6A/cobalt-precorrin-6A reductase: QNI18_11935.
10. Cobalt-dihydro-precorrin 6 <=> Cobalt-precorrin 7. Cobalt-dihydro-precorrin 6 + S-Adenosyl-L-methionine <=> Cobalt-precorrin 7 + S-Adenosyl-L-homocysteine + CO2 (R07774, EC 2.1.1.196). Catalysed by cobalt-precorrin-6B (C15)-methyltransferase: cbiT (QNI18_11960).
11. Cobalt-precorrin 7 <=> Cobalt-precorrin 8. Cobalt-precorrin 7 + S-Adenosyl-L-methionine <=> Cobalt-precorrin 8 + S-Adenosyl-L-homocysteine (R07775, EC 2.1.1.289). Catalysed by cobalt-precorrin-7 (C5)-methyltransferase: cbiE (QNI18_11965).
12. Cobalt-precorrin 8 <=> Cobyrinate (R05814, EC 5.4.99.60). Catalysed by precorrin-8X/cobalt-precorrin-8 methylmutase: QNI18_11975.
13. Cobyrinate <=> Cob(II)yrinate a,c diamide. Cobyrinate + 2 L-Glutamine + 2 ATP + 2 H2O <=> Cob(II)yrinate a,c diamide + 2 L-Glutamate + 2 ADP + 2 Orthophosphate (R05815, EC 6.3.5.11). Catalysed by cobyrinic acid a,c-diamide synthase: cobB (QNI18_12000).

Reaction sequence 3 (genes listed for only part of it):
1. GTP <=> Formamidopyrimidine nucleoside triphosphate. GTP + H2O <=> Formamidopyrimidine nucleoside triphosphate (R00428, EC 3.5.4.16). Catalysed by GTP cyclohydrolase IA: folE (QNI18_07545).
2. Formamidopyrimidine nucleoside triphosphate <=> 2,5-Diaminopyrimidine nucleoside triphosphate. Formamidopyrimidine nucleoside triphosphate + H2O <=> 2,5-Diaminopyrimidine nucleoside triphosphate + Formate (R05046, EC 3.5.4.16). Catalysed by GTP cyclohydrolase IA: folE.
3. 2,5-Diaminopyrimidine nucleoside triphosphate <=> 2,5-Diamino-6-(5'-triphosphoryl-3',4'-trihydroxy-2'-oxopentyl)-amino-4-oxopyrimidine (R05048, EC 3.5.4.16). Catalysed by GTP cyclohydrolase IA: folE.
4. 2,5-Diamino-6-(5'-triphosphoryl-3',4'-trihydroxy-2'-oxopentyl)-amino-4-oxopyrimidine <=> 7,8-Dihydroneopterin 3'-triphosphate. 7,8-Dihydroneopterin 3'-triphosphate + H2O <=> 2,5-Diamino-6-(5'-triphosphoryl-3',4'-trihydroxy-2'-oxopentyl)-amino-4-oxopyrimidine (R04639, EC 3.5.4.16). Catalysed by GTP cyclohydrolase IA: folE.
5. 7,8-Dihydroneopterin 3'-triphosphate <=> Dihydroneopterin phosphate. Reaction R04638. No gene is listed for this step.
6. Dihydroneopterin phosphate <=> 7,8-Dihydroneopterin. Reaction R04621. No gene is listed for this step.
Alternative to steps 5-6: 7,8-Dihydroneopterin 3'-triphosphate <=> 7,8-Dihydroneopterin. 7,8-Dihydroneopterin 3'-triphosphate + 3 H2O <=> 7,8-Dihydroneopterin + 3 Orthophosphate (R04620, EC 3.1.3.1). Catalysed by alkaline phosphatase: QNI18_00025.
7. 7,8-Dihydroneopterin <=> 6-(Hydroxymethyl)-7,8-dihydropterin. 7,8-Dihydroneopterin <=> Glycolaldehyde + 6-(Hydroxymethyl)-7,8-dihydropterin (R03504, EC 4.1.2.25). Catalysed by 7,8-dihydroneopterin aldolase/epimerase/oxygenase: folB (QNI18_07555).
8. 6-(Hydroxymethyl)-7,8-dihydropterin <=> 6-Hydroxymethyl-7,8-dihydropterin diphosphate. ATP + 6-(Hydroxymethyl)-7,8-dihydropterin <=> AMP + 6-Hydroxymethyl-7,8-dihydropterin diphosphate (R03503, EC 2.7.6.3). Catalysed by 2-amino-4-hydroxy-6-hydroxymethyldihydropteridine diphosphokinase: folK (QNI18_07560).
9. From the product of step 7: 6-(Hydroxymethyl)-7,8-dihydropterin <=> Dihydropteroate. 6-(Hydroxymethyl)-7,8-dihydropterin + 4-Aminobenzoate <=> Dihydropteroate + H2O (R03066, EC 2.5.1.15). Catalysed by dihydropteroate synthase: folP (QNI18_07550).
10. From the product of step 8: 6-Hydroxymethyl-7,8-dihydropterin diphosphate <=> Dihydropteroate. 6-Hydroxymethyl-7,8-dihydropterin diphosphate + 4-Aminobenzoate <=> Diphosphate + Dihydropteroate (R03067, EC 2.5.1.15). Catalysed by dihydropteroate synthase: folP.
11. Dihydropteroate <=> Dihydrofolate. ATP + Dihydropteroate + L-Glutamate <=> ADP + Orthophosphate + Dihydrofolate (R02237, EC 6.3.2.12, 6.3.2.17). Catalysed by dihydrofolate synthase / folylpolyglutamate synthase: QNI18_05290, QNI18_07935.
12. Dihydrofolate <=> Tetrahydrofolate. Tetrahydrofolate + NAD+ <=> Dihydrofolate + NADH + H+ (R00936, EC 1.5.1.3). Catalysed by dihydrofolate reductase: QNI18_11675. Alternatively: Tetrahydrofolate + NADP+ <=> Dihydrofolate + NADPH + H+ (R00939, EC 1.5.1.3). Catalysed by dihydrofolate reductase: QNI18_11675.

Reaction sequence 4:
1. 5-Phospho-alpha-D-ribose 1-diphosphate <=> 1-(5-Phospho-D-ribosyl)-ATP. 1-(5-Phospho-D-ribosyl)-ATP + Diphosphate <=> ATP + 5-Phospho-alpha-D-ribose 1-diphosphate (R01071, EC 2.4.2.17). Catalysed by ATP phosphoribosyltransferase: hisG (QNI18_02445); ATP phosphoribosyltransferase regulatory subunit: hisZ (QNI18_02450).
2. 1-(5-Phospho-D-ribosyl)-ATP <=> Phosphoribosyl-AMP. 1-(5-Phospho-D-ribosyl)-ATP + H2O <=> Phosphoribosyl-AMP + Diphosphate (R04035, EC 3.6.1.31). Catalysed by phosphoribosyl-AMP cyclohydrolase / phosphoribosyl-ATP pyrophosphohydrolase: hisIE (QNI18_02410).
3. Phosphoribosyl-AMP <=> 5-(5-Phospho-D-ribosylaminoformimino)-1-(5-phosphoribosyl)-imidazole-4-carboxamide. Phosphoribosyl-AMP + H2O <=> 5-(5-Phospho-D-ribosylaminoformimino)-1-(5-phosphoribosyl)-imidazole-4-carboxamide (R04037, EC 3.5.4.19). Catalysed by phosphoribosyl-AMP cyclohydrolase / phosphoribosyl-ATP pyrophosphohydrolase: hisIE.
4. 5-(5-Phospho-D-ribosylaminoformimino)-1-(5-phosphoribosyl)-imidazole-4-carboxamide <=> N-(5'-Phospho-D-1'-ribulosylformimino)-5-amino-1-(5''-phospho-D-ribosyl)-4-imidazolecarboxamide (R04640, EC 5.3.1.16). Catalysed by phosphoribosylformimino-5-aminoimidazole carboxamide ribotide isomerase: hisA (QNI18_02420).
5. N-(5'-Phospho-D-1'-ribulosylformimino)-5-amino-1-(5''-phospho-D-ribosyl)-4-imidazolecarboxamide <=> D-erythro-1-(Imidazol-4-yl)glycerol 3-phosphate. N-(5'-Phospho-D-1'-ribulosylformimino)-5-amino-1-(5''-phospho-D-ribosyl)-4-imidazolecarboxamide + L-Glutamine <=> D-erythro-1-(Imidazol-4-yl)glycerol 3-phosphate + 1-(5'-Phosphoribosyl)-5-amino-4-imidazolecarboxamide + L-Glutamate (R04558, EC 4.3.2.10). Catalysed by imidazole glycerol-phosphate synthase subunit HisF: hisF (QNI18_02415); imidazole glycerol-phosphate synthase subunit HisH: hisH (QNI18_02425).
6. D-erythro-1-(Imidazol-4-yl)glycerol 3-phosphate <=> 3-(Imidazol-4-yl)-2-oxopropyl phosphate. D-erythro-1-(Imidazol-4-yl)glycerol 3-phosphate <=> 3-(Imidazol-4-yl)-2-oxopropyl phosphate + H2O (R03457, EC 4.2.1.19). Catalysed by imidazoleglycerol-phosphate dehydratase: hisB (QNI18_02430).
7. 3-(Imidazol-4-yl)-2-oxopropyl phosphate <=> L-Histidinol phosphate. L-Histidinol phosphate + 2-Oxoglutarate <=> 3-(Imidazol-4-yl)-2-oxopropyl phosphate + L-Glutamate (R03243, EC 2.6.1.9). Catalysed by histidinol-phosphate aminotransferase: hisC (QNI18_02435).
8. L-Histidinol phosphate <=> L-Histidinol. L-Histidinol phosphate + H2O <=> L-Histidinol + Orthophosphate (R03013, EC 3.1.3.15). Catalysed by histidinol-phosphatase (PHP family): QNI18_02455.
9. L-Histidinol <=> L-Histidinal. L-Histidinol + NAD+ <=> L-Histidinal + NADH + H+ (R03012, EC 1.1.1.23). Catalysed by histidinol dehydrogenase: hisD (QNI18_02440).
10. L-Histidinal <=> L-Histidine. L-Histidinal + H2O + NAD+ <=> L-Histidine + NADH + H+ (R01163, EC 1.1.1.23). Catalysed by histidinol dehydrogenase: hisD.

Reaction sequence 5:
1. alpha-D-Glucose <=> alpha-D-Glucose 6-phosphate. ATP + alpha-D-Glucose <=> ADP + alpha-D-Glucose 6-phosphate (R01786, EC 2.7.1.2). Catalysed by glucokinase: QNI18_07790.
2. alpha-D-Glucose 6-phosphate <=> D-Fructose 6-phosphate (R13199, EC 5.3.1.9). Catalysed by glucose-6-phosphate isomerase: QNI18_06555.
3. D-Fructose 6-phosphate <=> D-Fructose 1,6-bisphosphate. ATP + D-Fructose 6-phosphate <=> ADP + D-Fructose 1,6-bisphosphate (R00756, EC 2.7.1.11). Catalysed by 6-phosphofructokinase 1: pfkA (QNI18_06565), pfkA (QNI18_07795); ATP-dependent phosphofructokinase / diphosphate-dependent phosphofructokinase: QNI18_11735.
4. D-Fructose 1,6-bisphosphate <=> Glycerone phosphate + D-Glyceraldehyde 3-phosphate (R01068, EC 4.1.2.13). Catalysed by fructose-bisphosphate aldolase, class II: QNI18_06560, fba (QNI18_12155).
5. Glycerone phosphate <=> D-Glyceraldehyde 3-phosphate. D-Glyceraldehyde 3-phosphate <=> Glycerone phosphate (R01015, EC 5.3.1.1). Catalysed by triosephosphate isomerase (TIM): tpiA (QNI18_11785).
6. D-Glyceraldehyde 3-phosphate <=> 3-Phospho-D-glyceroyl phosphate. D-Glyceraldehyde 3-phosphate + Orthophosphate + NAD+ <=> 3-Phospho-D-glyceroyl phosphate + NADH + H+ (R01061, EC 1.2.1.12). Catalysed by glyceraldehyde 3-phosphate dehydrogenase (phosphorylating): gap (QNI18_11795).
7. 3-Phospho-D-glyceroyl phosphate <=> 3-Phospho-D-glycerate. ATP + 3-Phospho-D-glycerate <=> ADP + 3-Phospho-D-glyceroyl phosphate (R01512, EC 2.7.2.3). Catalysed by phosphoglycerate kinase: QNI18_11790.
8. 3-Phospho-D-glycerate <=> 2-Phospho-D-glycerate. 2-Phospho-D-glycerate <=> 3-Phospho-D-glycerate (R01518, EC 5.4.2.12). Catalysed by 2,3-bisphosphoglycerate-independent phosphoglycerate mutase: gpmI (QNI18_01830); 2,3-bisphosphoglycerate-independent phosphoglycerate mutase: QNI18_02290.
9. 2-Phospho-D-glycerate <=> Phosphoenolpyruvate. 2-Phospho-D-glycerate <=> Phosphoenolpyruvate + H2O (R00658, EC 4.2.1.11). Catalysed by enolase 1/2/3: eno (QNI18_11780).
10. Phosphoenolpyruvate <=> Pyruvate. ATP + Pyruvate <=> ADP + Phosphoenolpyruvate (R00200, EC 2.7.1.40). Catalysed by pyruvate kinase: pyk (QNI18_00935).

Reaction sequence 6:
1. Cob(II)yrinate a,c diamide <=> Adenosyl cobyrinate a,c diamide. 2 ATP + 2 Cob(II)yrinate a,c diamide + [Reduced NADPH---hemoprotein reductase] <=> 2 Triphosphate + 2 Adenosyl cobyrinate a,c diamide + [Oxidized NADPH---hemoprotein reductase] (R12184, EC 2.5.1.17). Catalysed by cob(I)alamin adenosyltransferase: cobO (QNI18_01460).
2. Adenosyl cobyrinate a,c diamide <=> Adenosyl cobyrinate hexaamide. Adenosyl cobyrinate a,c diamide + 4 L-Glutamine + 4 ATP + 4 H2O <=> Adenosyl cobyrinate hexaamide + 4 L-Glutamate + 4 Orthophosphate + 4 ADP (R05225, EC 6.3.5.10). Catalysed by adenosylcobyric acid synthase: QNI18_11995.
3. Adenosyl cobyrinate hexaamide <=> Adenosyl cobinamide. ATP + Adenosyl cobyrinate hexaamide + (R)-1-Aminopropan-2-ol <=> ADP + Orthophosphate + Adenosyl cobinamide (R07302, EC 6.3.1.10). Catalysed by adenosylcobinamide-phosphate synthase: QNI18_11990.
4. Adenosyl cobinamide <=> Adenosyl cobinamide phosphate. Adenosyl cobinamide + ATP <=> Adenosyl cobinamide phosphate + ADP (R05221, EC 2.7.1.156). Catalysed by adenosylcobinamide kinase / adenosylcobinamide-phosphate guanylyltransferase: cobU (QNI18_12015). Alternatively: Adenosyl cobinamide + GTP <=> Adenosyl cobinamide phosphate + GDP (R06558, EC 2.7.1.156). Catalysed by adenosylcobinamide kinase / adenosylcobinamide-phosphate guanylyltransferase: cobU.
Alternative to steps 3-4: Adenosyl cobyrinate hexaamide <=> Adenosyl cobinamide phosphate. Adenosyl cobyrinate hexaamide + D-1-Aminopropan-2-ol O-phosphate + ATP <=> Adenosyl cobinamide phosphate + ADP + Orthophosphate (R06529, EC 6.3.1.10). Catalysed by adenosylcobinamide-phosphate synthase: QNI18_11990.
5. Adenosyl cobinamide phosphate <=> Adenosine-GDP-cobinamide. Adenosyl cobinamide phosphate + GTP <=> Adenosine-GDP-cobinamide + Diphosphate (R05222, EC 2.7.7.62). Catalysed by adenosylcobinamide kinase / adenosylcobinamide-phosphate guanylyltransferase: cobU.
6. New starting compound: Dimethylbenzimidazole <=> N1-(5-Phospho-alpha-D-ribosyl)-5,6-dimethylbenzimidazole. Nicotinate D-ribonucleotide + Dimethylbenzimidazole <=> Nicotinate + N1-(5-Phospho-alpha-D-ribosyl)-5,6-dimethylbenzimidazole + H+ (R04148, EC 2.4.2.21). Catalysed by nicotinate-nucleotide--dimethylbenzimidazole phosphoribosyltransferase: cobT (QNI18_06380).
7. N1-(5-Phospho-alpha-D-ribosyl)-5,6-dimethylbenzimidazole <=> alpha-Ribazole. N1-(5-Phospho-alpha-D-ribosyl)-5,6-dimethylbenzimidazole + H2O <=> alpha-Ribazole + Orthophosphate (R04594, EC 3.1.3.73). Catalysed by alpha-ribazole phosphatase: cobC (QNI18_12005).
8. Adenosine-GDP-cobinamide + alpha-Ribazole <=> Cobamide coenzyme. Cobamide coenzyme + GMP <=> Adenosine-GDP-cobinamide + alpha-Ribazole (R05223, EC 2.7.8.26). Catalysed by adenosylcobinamide-GDP ribazoletransferase: cobS (QNI18_12010).

Reaction sequence 7:
1. Malonyl-[acyl-carrier protein] <=> Malonyl-[acp] methyl ester. S-Adenosyl-L-methionine + Malonyl-[acyl-carrier protein] <=> S-Adenosyl-L-homocysteine + Malonyl-[acp] methyl ester (R09543, EC 2.1.1.197). Catalysed by malonyl-CoA O-methyltransferase: bioC (QNI18_02505).
2. Malonyl-[acp] methyl ester <=> 3-Ketoglutaryl-[acp] methyl ester. Malonyl-[acp] methyl ester + Malonyl-[acyl-carrier protein] <=> 3-Ketoglutaryl-[acp] methyl ester + CO2 + Acyl-carrier protein (R10115, EC 2.3.1.179). Catalysed by 3-oxoacyl-[acyl-carrier-protein] synthase II: fabF.
3. 3-Ketoglutaryl-[acp] methyl ester <=> 3-Hydroxyglutaryl-[acp] methyl ester. 3-Ketoglutaryl-[acp] methyl ester + NADPH + H+ <=> 3-Hydroxyglutaryl-[acp] methyl ester + NADP+ (R10116, EC 1.1.1.100). Catalysed by 3-oxoacyl-[acyl-carrier protein] reductase: fabG.
4. 3-Hydroxyglutaryl-[acp] methyl ester <=> Enoylglutaryl-[acp] methyl ester. 3-Hydroxyglutaryl-[acp] methyl ester <=> Enoylglutaryl-[acp] methyl ester + H2O (R10117, EC 4.2.1.59). Catalysed by 3-hydroxyacyl-[acyl-carrier-protein] dehydratase: fabZ.
5. Enoylglutaryl-[acp] methyl ester <=> Glutaryl-[acp] methyl ester. Enoylglutaryl-[acp] methyl ester + NADPH + H+ <=> Glutaryl-[acp] methyl ester + NADP+ (R10118, EC 1.3.1.10). Catalysed by enoyl-[acyl-carrier protein] reductase I: fabI.
6. Glutaryl-[acp] methyl ester <=> 3-Ketopimeloyl-[acp] methyl ester. Glutaryl-[acp] methyl ester + Malonyl-[acyl-carrier protein] <=> 3-Ketopimeloyl-[acp] methyl ester + CO2 + Acyl-carrier protein (R10119, EC 2.3.1.179). Catalysed by 3-oxoacyl-[acyl-carrier-protein] synthase II: fabF.
7. 3-Ketopimeloyl-[acp] methyl ester <=> 3-Hydroxypimeloyl-[acp] methyl ester. 3-Ketopimeloyl-[acp] methyl ester + NADPH + H+ <=> 3-Hydroxypimeloyl-[acp] methyl ester + NADP+ (R10120, EC 1.1.1.100). Catalysed by 3-oxoacyl-[acyl-carrier protein] reductase: fabG.
8. 3-Hydroxypimeloyl-[acp] methyl ester <=> Enoylpimeloyl-[acp] methyl ester. 3-Hydroxypimeloyl-[acp] methyl ester <=> Enoylpimeloyl-[acp] methyl ester + H2O (R10121, EC 4.2.1.59). Catalysed by 3-hydroxyacyl-[acyl-carrier-protein] dehydratase: fabZ.
9. Enoylpimeloyl-[acp] methyl ester <=> Pimeloyl-[acyl-carrier protein] methyl ester. Enoylpimeloyl-[acp] methyl ester + NADPH + H+ <=> Pimeloyl-[acyl-carrier protein] methyl ester + NADP+ (R10122, EC 1.3.1.10). Catalysed by enoyl-[acyl-carrier protein] reductase I: fabI.
10. Pimeloyl-[acyl-carrier protein] methyl ester <=> Pimeloyl-[acyl-carrier protein]. Pimeloyl-[acyl-carrier protein] methyl ester + H2O <=> Pimeloyl-[acyl-carrier protein] + Methanol (R09725, EC 3.1.1.85). Catalysed by pimeloyl-[acyl-carrier protein] methyl ester esterase: QNI18_02510.

Reaction sequence 8:
1. L-Aspartate <=> 4-Phospho-L-aspartate. ATP + L-Aspartate <=> ADP + 4-Phospho-L-aspartate (R00480, EC 2.7.2.4). Catalysed by aspartate kinase: QNI18_04115, dapG (QNI18_10560).
2. 4-Phospho-L-aspartate <=> L-Aspartate 4-semialdehyde. L-Aspartate 4-semialdehyde + Orthophosphate + NADP+ <=> 4-Phospho-L-aspartate + NADPH + H+ (R02291, EC 1.2.1.11). Catalysed by aspartate-semialdehyde dehydrogenase: QNI18_08030.
3. L-Aspartate 4-semialdehyde <=> (2S,4S)-4-Hydroxy-2,3,4,5-tetrahydrodipicolinate. L-Aspartate 4-semialdehyde + Pyruvate <=> (2S,4S)-4-Hydroxy-2,3,4,5-tetrahydrodipicolinate + H2O (R10147, EC 4.3.3.7). Catalysed by 4-hydroxy-tetrahydrodipicolinate synthase: dapA (QNI18_08025).
4. (2S,4S)-4-Hydroxy-2,3,4,5-tetrahydrodipicolinate <=> 2,3,4,5-Tetrahydrodipicolinate. 2,3,4,5-Tetrahydrodipicolinate + NAD+ + H2O <=> (2S,4S)-4-Hydroxy-2,3,4,5-tetrahydrodipicolinate + NADH + H+ (R04198, EC 1.17.1.8). Catalysed by 4-hydroxy-tetrahydrodipicolinate reductase: dapB (QNI18_08020). Alternatively: 2,3,4,5-Tetrahydrodipicolinate + NADP+ + H2O <=> (2S,4S)-4-Hydroxy-2,3,4,5-tetrahydrodipicolinate + NADPH + H+ (R04199, EC 1.17.1.8). Catalysed by 4-hydroxy-tetrahydrodipicolinate reductase: dapB.
5. 2,3,4,5-Tetrahydrodipicolinate <=> LL-2,6-Diaminoheptanedioate. LL-2,6-Diaminoheptanedioate + 2-Oxoglutarate <=> 2,3,4,5-Tetrahydrodipicolinate + L-Glutamate + H2O (R07613, EC 2.6.1.83). Catalysed by LL-diaminopimelate aminotransferase: QNI18_04085.
6. LL-2,6-Diaminoheptanedioate <=> meso-2,6-Diaminoheptanedioate (R02735, EC 5.1.1.7). Catalysed by diaminopimelate epimerase: dapF (QNI18_09945).
7. meso-2,6-Diaminoheptanedioate <=> L-Lysine. meso-2,6-Diaminoheptanedioate <=> L-Lysine + CO2 (R00451, EC 4.1.1.20). Catalysed by diaminopimelate decarboxylase: lysA (QNI18_06595).

Reaction sequence 9:
1. Oxaloacetate <=> Phosphoenolpyruvate. ATP + Oxaloacetate <=> ADP + Phosphoenolpyruvate + CO2 (R00341, EC 4.1.1.49). Catalysed by phosphoenolpyruvate carboxykinase (ATP): QNI18_00690.
2. Phosphoenolpyruvate <=> 2-Phospho-D-glycerate. Reaction R00658 (eno), as in step 9 of reaction sequence 5.
3. 2-Phospho-D-glycerate <=> 3-Phospho-D-glycerate. Reaction R01518 (gpmI, QNI18_02290), as in step 8 of reaction sequence 5.
4. 3-Phospho-D-glycerate <=> 3-Phospho-D-glyceroyl phosphate. Reaction R01512 (QNI18_11790), as in step 7 of reaction sequence 5.
5. 3-Phospho-D-glyceroyl phosphate <=> D-Glyceraldehyde 3-phosphate. Reaction R01061 (gap), as in step 6 of reaction sequence 5.
6. D-Glyceraldehyde 3-phosphate <=> Glycerone phosphate. Reaction R01015 (tpiA), as in step 5 of reaction sequence 5.
7. Glycerone phosphate + D-Glyceraldehyde 3-phosphate <=> D-Fructose 1,6-bisphosphate. Reaction R01068 (QNI18_06560, fba), as in step 4 of reaction sequence 5.

This pathway is Metabolic pathways - Caminicella sporogenes.
KEGG pathway cspo01100
Class: Pathway map
